RNA polymerase - Desulfuromonas sp. AOP6
KEGG pathway dep03020
Organism: Desulfuromonas sp. AOP6 (Prokaryotes > Bacteria > Thermodesulfobacteriota > Desulfuromonas)
Projected from a reference pathway through KEGG orthologs, so not all of it need apply to this organism.
Class: Genetic Information Processing > Transcription

## Genes
* rpoB (AOP6_2258): DNA-directed RNA polymerase subunit beta [K03043; EC 2.7.7.6]
* rpoC (AOP6_2257): DNA-directed RNA polymerase subunit beta' [K03046; EC 2.7.7.6]
* rpoA (AOP6_2225): DNA-directed RNA polymerase subunit alpha [K03040; EC 2.7.7.6]
* rpoZ (AOP6_1855): DNA-directed RNA polymerase subunit omega [K03060; EC 2.7.7.6]
